D-Glutamine and D-glutamate metabolism in Caldicellulosiruptor saccharolyticus (strain ATCC 43494 / DSM 8903)
Subsystem of Path2Models BMID000000140266, a genome-scale metabolic model of Caldicellulosiruptor saccharolyticus (strain ATCC 43494 / DSM 8903). It holds 6 reactions and 16 genes.
The model assigns no subsystems; reactions are grouped by the KEGG pathway of their KEGG reaction, so a group may be only a fragment of its pathway. Arrows are two-way because the pipeline did not curate directions.

1. UDP-N-acetylmuramoyl-L-alanine:D-glutamate ligase(ADP-forming) (MNXR5205_i), EC 6.3.2.9
   H(+) + ADP + phosphate + UDP-N-acetylmuramoyl-L-alanyl-D-glutamate(4-) ⇌ UDP-N-acetylmuramoyl-L-alaninate(3-) + ATP + D-glutamate  (intracellular)
   Genes: Csac_0923 or MetaCyc_GJ17_950_MONOMER

2. glutamate racemase (MNXR31606_i), EC 5.1.1.3
   L-glutamate ⇌ D-glutamate  (intracellular)
   Genes: Csac_1373 or MetaCyc_GJ17_1407_MONOMER

3. UDP-N-acetylmuramate:L-alanine ligase (ADP-forming) (MNXR55986_i), EC 6.3.2.8
   H(+) + UDP-N-acetylmuramoyl-L-alaninate(3-) + ADP + phosphate ⇌ ATP + L-alanine zwitterion + UDP-N-acetyl-alpha-D-muramate  (intracellular)
   Genes: Csac_0339 or MetaCyc_GJ17_346_MONOMER

4. L-Glutamine amidohydrolase (MNXR32746_i), EC 1.4.1.13, 1.4.7.1, 3.5.1.2, 3.5.1.38, 4.3.3.6, 6.3.5.4, 6.3.5.5
   H2O + L-glutamine zwitterion ⇌ NH4(+) + L-glutamate  (intracellular)
   Genes: Csac_1211 or MetaCyc_GJ17_1064_MONOMER or MetaCyc_GJ17_1411_MONOMER or MetaCyc_GJ17_1975_MONOMER or MetaCyc_GJ17_2275_MONOMER or MetaCyc_GJ17_2276_MONOMER or MetaCyc_GJ17_2277_MONOMER or MetaCyc_GJ17_560_MONOMER or MetaCyc_GJ17_593_MONOMER

5. L-glutamate:NAD+ oxidoreductase (deaminating) (MNXR32818_i), EC 1.4.1.2, 1.4.1.3, 1.4.1.4
   H2O + NAD(+) + L-glutamate ⇌ H(+) + NADH(2-) + NH4(+) + 2-oxoglutarate  (intracellular)
   Genes: Csac_1578

6. L-Glutamate:NADP+ oxidoreductase (deaminating) (MNXR33333_i), EC 1.4.1.13, 1.4.1.2, 1.4.1.3, 1.4.1.4
   H2O + NADP(+) + L-glutamate ⇌ H(+) + NH4(+) + 2-oxoglutarate + NADPH  (intracellular)
   Genes: Csac_1578 or MetaCyc_GJ17_560_MONOMER or MetaCyc_GJ17_593_MONOMER

Genes: Csac_0339, MetaCyc_GJ17_346_MONOMER, Csac_0923, MetaCyc_GJ17_950_MONOMER, Csac_1373, MetaCyc_GJ17_1407_MONOMER, Csac_1211, MetaCyc_GJ17_1064_MONOMER, MetaCyc_GJ17_1411_MONOMER, MetaCyc_GJ17_1975_MONOMER, MetaCyc_GJ17_2275_MONOMER, MetaCyc_GJ17_2276_MONOMER, MetaCyc_GJ17_2277_MONOMER, MetaCyc_GJ17_560_MONOMER, MetaCyc_GJ17_593_MONOMER, Csac_1578